AGORA2 Escherichia coli 8 0586: Tyrosine metabolism
Organism: Escherichia coli 8 0586
9 reactions and 15 genes.

1. 3, 4-Dihydroxyphenylethyleneglycol:NAD+ Oxidoreductase, EC 1.1.1.1
   3,4-Dihydroxymandelaldehyde + H+ + NADH <=> 3,4-Dihydroxyphenylethyleneglycol + NAD+  (cytosol)
   Genes: BD70_RS25025 or BD70_RS03375 or BD70_RS29070 or BD70_RS10150 or BD70_RS11825

2. Gentisate:oxygen 1,2-oxidoreductase (decyclizing)
   2,5-dihydroxybenzoate + O2 <=> H+ + Maleylpyruvate  (cytosol)
   Genes: BD70_RS16830 or WP_000131688.1

3. 3-Maleylpyruvate cis-trans-isomerase
   Maleylpyruvate <=> 3-Fumarylpyruvate  (cytosol)
   Genes: WP_000861334.1

4. Arogenate dehydrogenase (NAD+), EC 1.3.1.43
   L-Arogenate + NAD+ <=> CO2 + NADH + L-tyrosine  (cytosol)
   Genes: 1005461.3.3613_10_23.peg

5. 2-iminoacetate synthase
   S-Adenosyl-L-methionine + NADPH + L-tyrosine <=> 5-Deoxyadenosine + H+ + Iminoglycine + L-methionine + NADP+ + p-Cresol  (cytosol)
   Genes: 1005461.3.5128.peg

6. Tyrosine Transaminase, EC 2.6.1.1, 2.6.1.5, 2.6.1.57, 2.6.1.9
   2-Oxoglutarate + L-tyrosine <=> 3-(4-hydroxyphenyl)pyruvate + L-glutamate  (cytosol)
   Genes: 1005461.3.2814_20.peg or 1005461.3.2981_16_21.peg or 1005461.3.2981_16_21.peg or 1005461.3.5238_16.peg

7. 4-Hydroxyphenylpyruvate:oxygen oxidoreductase (decarboxylating)
   2 3-(4-hydroxyphenyl)pyruvate + O2 => 2 4-hydroxyphenylacetate + 2 CO2  (cytosol)
   Genes: WP_000815358.1

8. prephenate dehydrogenase, EC 1.3.1.12
   NAD+ + Prephenate => 3-(4-hydroxyphenyl)pyruvate + CO2 + NADH  (cytosol)
   Genes: 1005461.3.3613_10_23.peg

9. PrephenateNADP+ oxidoreductase(decarboxylating), EC 1.3.1.13
   NADP+ + Prephenate => 3-(4-hydroxyphenyl)pyruvate + CO2 + NADPH  (cytosol)
   Genes: BD70_RS19755